One subsystem of AGORA2 Escherichia coli O26 H11 str CVM10030, a genome-scale metabolic model of Escherichia coli O26 H11 str CVM10030, version 2.01: 15 reactions and 17 genes.

1. 3-Hydroxyphenylacetate,NADH:oxygen oxidoreductase (3-hydroxylating), EC 1.14.13.3
   3-Hydroxyphenylacetate + H+ + NADH + O2 => (3,4-dihydroxyphenyl)acetate + H2O + NAD+  (cytosol)
   Genes: BC46_RS18235

2. 3,4-dihydroxyphenylacetate 2,3-dioxygenase, EC 1.13.11.15
   (3,4-dihydroxyphenyl)acetate + O2 => 5-Carboxymethyl-2-hydroxymuconate semialdehyde + H+  (cytosol)
   Genes: BC46_RS18265

3. 4 carboxy 2 hydroxymuconate 6 semialdehyde dehydrogenase, EC 1.1.1.312
   5-Carboxymethyl-2-hydroxymuconate semialdehyde + H2O + NAD+ => 5-Carboxymethyl-2-hydroxymuconate + 2 H+ + NADH  (cytosol)
   Genes: BC46_RS18270

4. 5 carboxymethyl 2 hydroxymuconate delta isomerase, EC 5.3.3.10
   5-Carboxymethyl-2-hydroxymuconate <=> 5-Carboxy-2-oxohept-3-enedioate  (cytosol)
   Genes: BC46_RS18260

5. 5 carboxy 2 oxohept 3 enedioate decarboxylation, EC 4.1.1.68
   5-Carboxy-2-oxohept-3-enedioate + H+ => 2-Hydroxyhepta-2-4-dienedioate + CO2  (cytosol)
   Genes: BC46_RS18275

6. 2-hydroxyhepta-2,4-diene-1,7-dioate isomerase, EC 4.1.1.68
   2-Hydroxyhepta-2-4-dienedioate <=> 2-Oxohept-3-ene-1,7-dioate  (cytosol)
   Genes: BC46_RS18275

7. 2-oxo-hept-3-ene-1,7-dioate hydratase, EC 4.2.1.-
   2-Oxohept-3-ene-1,7-dioate + H2O => 2,4-Dihydroxyhept-2-enedioate  (cytosol)
   Genes: BC46_RS18255

8. 2,4-dihydroxyhept-2-ene-1,7-dioic acid aldolase, EC 4.1.2.52
   2,4-Dihydroxyhept-2-enedioate => Pyruvate + Succinic semialdehyde  (cytosol)
   Genes: BC46_RS18250

9. 4-hydroxyphenylacetate,nadh[c]:oxygen oxidoreductase (3-hydroxylating), EC 1.14.13.3
   4-hydroxyphenylacetate + H+ + NADH + O2 => (3,4-dihydroxyphenyl)acetate + H2O + NAD+  (cytosol)
   Genes: BC46_RS18235

10. Arogenate dehydrogenase (NAD+), EC 1.3.1.43
   L-Arogenate + NAD+ <=> CO2 + NADH + L-tyrosine  (cytosol)
   Genes: 1165952.3.5542_10_23.peg

11. 2-iminoacetate synthase
   S-Adenosyl-L-methionine + NADPH + L-tyrosine <=> 5-Deoxyadenosine + H+ + Iminoglycine + L-methionine + NADP+ + p-Cresol  (cytosol)
   Genes: 1165952.3.4171.peg

12. Tyrosine Transaminase, EC 2.6.1.1, 2.6.1.5, 2.6.1.57, 2.6.1.9
   2-Oxoglutarate + L-tyrosine <=> 3-(4-hydroxyphenyl)pyruvate + L-glutamate  (cytosol)
   Genes: 1165952.3.1884_21.peg or 1165952.3.3089_20.peg or 1165952.3.3423_16.peg or 1165952.3.4527_21.peg or 1165952.3.4528_21.peg or 1165952.3.4591_16_21.peg or 1165952.3.4591_16_21.peg

13. prephenate dehydrogenase, EC 1.3.1.12
   NAD+ + Prephenate => 3-(4-hydroxyphenyl)pyruvate + CO2 + NADH  (cytosol)
   Genes: 1165952.3.5542_10_23.peg

14. PrephenateNADP+ oxidoreductase(decarboxylating), EC 1.3.1.13
   NADP+ + Prephenate => 3-(4-hydroxyphenyl)pyruvate + CO2 + NADPH  (cytosol)
   Genes: BC46_RS00110

15. Tyramine:Oxygen Oxidoreductase (Deaminating) (Flavin-Containing) (Cytosol), EC 1.4.3.21, 1.4.3.4, 1.4.9.2, 1.4.99.4
   H2O + O2 + Tyramine => (4-hydroxyphenyl)acetaldehyde + Hydrogen peroxide + Ammonium  (cytosol)
   Genes: BC46_RS15790

Genes: 1165952.3.4171.peg, BC46_RS18235, BC46_RS18270, BC46_RS18275, BC46_RS18260, BC46_RS18250, BC46_RS18265, 1165952.3.5542_10_23.peg, BC46_RS18255, BC46_RS00110, BC46_RS15790, 1165952.3.1884_21.peg, 1165952.3.3089_20.peg, 1165952.3.3423_16.peg, 1165952.3.4527_21.peg, 1165952.3.4528_21.peg, 1165952.3.4591_16_21.peg

Subsystem: Tyrosine metabolism